blankName (saracardoso/Metabolic_Models): Transport reactions (part 2 of 21)
Organism: Homo sapiens
4034 reactions and 586 genes.

175. MAR07684
   folate [cytosol] + hydroxide [extracellular] -> folate [extracellular] + hydroxide [cytosol]
   Genes: SLC19A1
   Evidence: PMID 9602167 Closed in the default model.

176. MAR05007
   folate [extracellular] -> folate [cytosol]
   Genes: FOLR1 or FOLR3 or FOLR2
   Evidence: PMID 14739191, 14977409, 14998787, 16109384, 16171773, 16750224 Closed in the default model.

177. MAR05006
   folate [cytosol] -> folate [mitochondria]
   Evidence: PMID 14739191, 14977409, 14998787, 16109384, 16171773, 16750224

178. Folate Transport via Anion Antiport (MAR01047), EC 3.1.3.11
   folate [extracellular] + H2O [cytosol] <-> folate [cytosol] + H2O [extracellular]
   Genes: SLC19A1
   Evidence: PMID 11375437, 14770311

179. Folate Transport by ABCa11 (MAR09882)
   ATP [cytosol] + folate [cytosol] + H2O [cytosol] -> ADP [cytosol] + folate [extracellular] + H+ [cytosol] + Pi [cytosol]
   Genes: ABCB4 or ABCC2 or ABCC1 or ABCC5 or ABCG2 or ABCC11 or ABCC4 Closed in the default model.

180. Transport of Folate (MAR06893)
   folate [extracellular] + H+ [extracellular] -> folate [cytosol] + H+ [cytosol]
   Genes: SLC46A1
   Evidence: PMID 19762432 Closed in the default model.

181. Folate Transport by Oat1 (MAR09883)
   AKG [cytosol] + folate [extracellular] + Na+ [extracellular] -> AKG [extracellular] + folate [cytosol] + Na+ [cytosol]
   Genes: SLC22A6 Closed in the default model.

182. Transport of Glutarate, Extracellular, Antiport (MAR11734)
   AKG [extracellular] + Glutarate [cytosol] -> AKG [cytosol] + Glutarate [extracellular]
   Genes: SLC22A8 Closed in the default model.

183. Transport of Kynurenic Acid (MAR09576)
   AKG [cytosol] + 4-hydroxy-2-quinolinecarboxylic acid [extracellular] -> 4-hydroxy-2-quinolinecarboxylic acid [cytosol] + AKG [extracellular]
   Genes: SLC22A8 or SLC22A6 Closed in the default model.

184. Transport of Kynurenic Acid (MAR09589)
   4-hydroxy-2-quinolinecarboxylic acid [extracellular] <-> 4-hydroxy-2-quinolinecarboxylic acid [cytosol]

185. Transport by Oat1/Oat3 into Extracellular Space (MAR11811)
   AKG [cytosol] + 5-hydroxytryptophol [extracellular] <-> 5-hydroxytryptophol [cytosol] + AKG [extracellular]
   Genes: SLC22A8 or SLC22A6
   Evidence: PMID 14737013

186. Folate Transport by Oats (MAR09884)
   folate [extracellular] + sulfate [cytosol] -> folate [cytosol] + sulfate [extracellular]
   Genes: SLC22A7 or SLC22A8 or SLC22A11 Closed in the default model.

187. MAR04946
   2 HCO3- [cytosol] + sulfate [extracellular] -> 2 HCO3- [extracellular] + sulfate [cytosol]
   Genes: SLC26A3 or SLC26A8 or SLC26A1 or SLC26A7 or SLC26A2 or SLC26A9 or SLC26A11
   Evidence: PMID 12759755 Closed in the default model.

188. Transport of Phosphoenolpyruvate (MAR09112), EC 1.5.1.2
   HCO3- [extracellular] + PEP [cytosol] <-> HCO3- [cytosol] + PEP [extracellular]

189. MAR01900
   HCO3- [cytosol] + noradrenaline [extracellular] + S-glutathionyl-ethacrynic acid [cytosol] -> HCO3- [extracellular] + noradrenaline [cytosol] + S-glutathionyl-ethacrynic acid [extracellular]
   Genes: SLC7A9 or SLCO1A2 or SLCO1B3
   Evidence: PMID 14579113 Closed in the default model.

190. Transport of Deoxycholate, Antiport with Bicarbonate (MAR10015)
   3alpha,12alpha-dihydroxy-5beta-cholanate [cytosol] + HCO3- [extracellular] <-> HCO3- [cytosol] + 3alpha,12alpha-dihydroxy-5beta-cholanate [extracellular]
   Evidence: PMID 9334206

191. MAR01901
   glutathionyl-leukotriene C4 [cytosol] + HCO3- [cytosol] + serotonin [extracellular] -> glutathionyl-leukotriene C4 [extracellular] + HCO3- [extracellular] + serotonin [cytosol]
   Genes: SLC7A9 or SLCO1A2 or SLCO1B3
   Evidence: PMID 14579113 Closed in the default model.

192. Transport of Taurodeoxycholate, Antiport with Bicarbonate (MAR10021)
   HCO3- [extracellular] + taurodeoxycholate [cytosol] <-> HCO3- [cytosol] + taurodeoxycholate [extracellular]
   Evidence: PMID 9334206

193. MAR01902
   HCO3- [cytosol] + serotonin [extracellular] + S-glutathionyl-2-4-dinitrobenzene [cytosol] -> HCO3- [extracellular] + serotonin [cytosol] + S-glutathionyl-2-4-dinitrobenzene [extracellular]
   Genes: SLC7A9 or SLCO1A2 or SLCO1B3
   Evidence: PMID 14579113 Closed in the default model.

194. Transport of 5Beta-Cholestane-3Alpha, 7Alpha, 12Alpha, 24S, 25-Pentol, Atiport with Bicarbonate (MAR10156)
   HCO3- [extracellular] + 5beta-cholestane-3alpha,7alpha,12alpha,24s,25-pentol [cytosol] -> HCO3- [cytosol] + 5beta-cholestane-3alpha,7alpha,12alpha,24s,25-pentol [extracellular]
   Evidence: PMID 9334206 Closed in the default model.

195. MAR01903
   HCO3- [cytosol] + serotonin [extracellular] + S-glutathionyl-ethacrynic acid [cytosol] -> HCO3- [extracellular] + serotonin [cytosol] + S-glutathionyl-ethacrynic acid [extracellular]
   Genes: SLC7A9 or SLCO1A2 or SLCO1B3
   Evidence: PMID 14579113 Closed in the default model.

196. Malonate Transport, Antiport with Bicarbonate (MAR10362)
   HCO3- [extracellular] + malonate [cytosol] -> HCO3- [cytosol] + malonate [extracellular]
   Evidence: PMID 3627105 Closed in the default model.

197. MAR01904
   acetylcholine [extracellular] + glutathionyl-leukotriene C4 [cytosol] + HCO3- [cytosol] -> acetylcholine [cytosol] + glutathionyl-leukotriene C4 [extracellular] + HCO3- [extracellular]
   Genes: SLC7A9 or SLCO1A2 or SLCO1B3
   Evidence: PMID 14579113 Closed in the default model.

198. MAR06245
   acetylcholine [cytosol] -> acetylcholine [extracellular]
   Genes: SLC22A2 or SLC22A3 or SLC22A1
   Evidence: PMID 12883891 Closed in the default model.

199. MAR01905
   acetylcholine [extracellular] + HCO3- [cytosol] + S-glutathionyl-2-4-dinitrobenzene [cytosol] -> acetylcholine [cytosol] + HCO3- [extracellular] + S-glutathionyl-2-4-dinitrobenzene [extracellular]
   Genes: SLC7A9 or SLCO1A2 or SLCO1B3
   Evidence: PMID 14579113 Closed in the default model.

200. MAR07681
   3 acetylcholine [cytosol] + 2 ATP [cytosol] + 2 H2O [cytosol] -> 3 acetylcholine [extracellular] + 2 ADP [cytosol] + 2 H+ [cytosol] + 2 Pi [cytosol]
   Genes: SLC18A3 Closed in the default model.

201. MAR01906
   acetylcholine [extracellular] + HCO3- [cytosol] + S-glutathionyl-ethacrynic acid [cytosol] -> acetylcholine [cytosol] + HCO3- [extracellular] + S-glutathionyl-ethacrynic acid [extracellular]
   Genes: SLC7A9 or SLCO1A2 or SLCO1B3
   Evidence: PMID 14579113 Closed in the default model.

202. MAR08363
   acetylcholine [cytosol] -> acetylcholine [nucleus] Closed in the default model.

203. Acetylcholine Secretion via Secretory Vesicle (ATP Driven) (MAR00058)
   acetylcholine [cytosol] + ATP [cytosol] + H2O [cytosol] -> acetylcholine [extracellular] + ADP [cytosol] + H+ [cytosol] + Pi [cytosol]
   Genes: SLC18A3
   Evidence: PMID 12827358, 15383652 Closed in the default model.

204. MAR06216
   acetylcholine [extracellular] + GSH [cytosol] + HCO3- [cytosol] -> acetylcholine [cytosol] + GSH [extracellular] + HCO3- [extracellular]
   Genes: SLCO1A2 and SLCO1B3
   Evidence: PMID 14579113 Closed in the default model.

205. Ursodeoxycholic acid 3-sulfate transport via bicarbonate countertransport (MAR12304)
   HCO3- [cytosol] + Ursodeoxycholic acid 3-sulfate [extracellular] <-> HCO3- [extracellular] + Ursodeoxycholic acid 3-sulfate [cytosol]
   Genes: SLCO1B3 or SLCO1B1
   Evidence: PMID 19131563

206. Ursodeoxycholic acid transport via bicarbonate countertransport (MAR12306)
   HCO3- [cytosol] + ursodeoxycholate [extracellular] <-> HCO3- [extracellular] + ursodeoxycholate [cytosol]
   Genes: SLCO1B3 or SLCO1B1 or SLC51A or SLC51B
   Evidence: PMID 25210150, 26579438

207. Transport of Bile Acid, Ursodeoxycholate, Active Transport (MAR10453)
   ATP [cytosol] + H2O [cytosol] + ursodeoxycholate [cytosol] -> ADP [cytosol] + H+ [cytosol] + Pi [cytosol] + ursodeoxycholate [extracellular]
   Genes: ABCC2 or ABCB11 or ABCC3 or ABCC4
   Evidence: PMID 19498215 Closed in the default model.

208. MAR06063
   GSH [cytosol] + HCO3- [cytosol] + ursodeoxycholate [extracellular] -> GSH [extracellular] + HCO3- [extracellular] + ursodeoxycholate [cytosol]
   Genes: SLCO1A2 and SLCO1B3
   Evidence: PMID 11076394, 11076396, 14579113 Closed in the default model.

209. MAR06077
   glutathionyl-leukotriene C4 [cytosol] + HCO3- [cytosol] + ursodeoxycholate [extracellular] -> glutathionyl-leukotriene C4 [extracellular] + HCO3- [extracellular] + ursodeoxycholate [cytosol]
   Genes: SLCO1A2 and SLCO1B3
   Evidence: PMID 11076394, 11076396, 14579113 Closed in the default model.

210. MAR06078
   HCO3- [cytosol] + S-glutathionyl-2-4-dinitrobenzene [cytosol] + ursodeoxycholate [extracellular] -> HCO3- [extracellular] + S-glutathionyl-2-4-dinitrobenzene [extracellular] + ursodeoxycholate [cytosol]
   Genes: SLCO1A2 and SLCO1B3
   Evidence: PMID 11076394, 11076396, 14579113 Closed in the default model.

211. MAR06079
   HCO3- [cytosol] + S-glutathionyl-ethacrynic acid [cytosol] + ursodeoxycholate [extracellular] -> HCO3- [extracellular] + S-glutathionyl-ethacrynic acid [extracellular] + ursodeoxycholate [cytosol]
   Genes: SLCO1A2 and SLCO1B3
   Evidence: PMID 11076394, 11076396, 14579113 Closed in the default model.

212. Ursodeoxycholic acid transport via sodium cotransport (MAR12307)
   2 Na+ [extracellular] + ursodeoxycholate [extracellular] -> 2 Na+ [cytosol] + ursodeoxycholate [cytosol]
   Genes: SLC10A1 or SLC10A2
   Evidence: PMID 25210150, 26579438 Closed in the default model.

213. Ursodeoxycholic acid 3-sulfate ABC bile acid transporter (MAR12303)
   ATP [cytosol] + H2O [cytosol] + Ursodeoxycholic acid 3-sulfate [cytosol] -> ADP [cytosol] + H+ [cytosol] + Pi [cytosol] + Ursodeoxycholic acid 3-sulfate [extracellular]
   Genes: ABCC2 or ABCC3 or ABCG2 or ABCC4
   Evidence: PMID 19131563, 25210150 Closed in the default model.

214. MAR01907
   dopamine [extracellular] + glutathionyl-leukotriene C4 [cytosol] + HCO3- [cytosol] -> dopamine [cytosol] + glutathionyl-leukotriene C4 [extracellular] + HCO3- [extracellular]
   Genes: SLC7A9 or SLCO1A2 or SLCO1B3
   Evidence: PMID 14579113 Closed in the default model.

215. MAR06732
   dopamine [cytosol] -> dopamine [extracellular]
   Genes: SLC22A2 or SLC22A3 or SLC29A4 or SLC22A1
   Evidence: PMID 12883891 Closed in the default model.

216. MAR01908
   dopamine [extracellular] + HCO3- [cytosol] + S-glutathionyl-2-4-dinitrobenzene [cytosol] -> dopamine [cytosol] + HCO3- [extracellular] + S-glutathionyl-2-4-dinitrobenzene [extracellular]
   Genes: SLC7A9 or SLCO1A2 or SLCO1B3
   Evidence: PMID 14579113 Closed in the default model.

217. MAR07636
   2 ATP [cytosol] + 3 dopamine [cytosol] + 2 H2O [cytosol] -> 2 ADP [cytosol] + 3 dopamine [extracellular] + 2 H+ [cytosol] + 2 Pi [cytosol]
   Genes: SLC18A1 or SLC18A2 Closed in the default model.

218. MAR01909
   dopamine [extracellular] + HCO3- [cytosol] + S-glutathionyl-ethacrynic acid [cytosol] -> dopamine [cytosol] + HCO3- [extracellular] + S-glutathionyl-ethacrynic acid [extracellular]
   Genes: SLC7A9 or SLCO1A2 or SLCO1B3
   Evidence: PMID 14579113 Closed in the default model.

219. Secretion of Dopamine via Secretory Vesicle (ATP Driven) (MAR00334), EC 2.1.1.6
   ATP [cytosol] + dopamine [cytosol] + H2O [cytosol] -> ADP [cytosol] + dopamine [extracellular] + H+ [cytosol] + Pi [cytosol]
   Genes: SLC18A1 or SLC18A2
   Evidence: PMID 12827358, 15383652 Closed in the default model.

220. MAR06217
   dopamine [extracellular] + GSH [cytosol] + HCO3- [cytosol] -> dopamine [cytosol] + GSH [extracellular] + HCO3- [extracellular]
   Genes: SLCO1A2 and SLCO1B3
   Evidence: PMID 14579113 Closed in the default model.

221. Dopa Transport by Ent4 (MAR09878)
   dopamine [extracellular] + H+ [extracellular] <-> dopamine [cytosol] + H+ [cytosol]
   Genes: SLC29A4

222. MAR06733
   dopamine [extracellular] + 2 Na+ [extracellular] -> dopamine [cytosol] + 2 Na+ [cytosol]
   Genes: SLC6A2 or SLC6A3 Closed in the default model.

223. MAR09614
   dopamine [extracellular] + Na+ [extracellular] -> dopamine [cytosol] + Na+ [cytosol]
   Genes: SLC6A3 Closed in the default model.

224. MAR04433
   glutathionyl-leukotriene C4 [cytosol] + HCO3- [cytosol] + histamine [extracellular] -> glutathionyl-leukotriene C4 [extracellular] + HCO3- [extracellular] + histamine [cytosol]
   Genes: SLCO1A2 and SLCO1B3
   Evidence: PMID 14579113 Closed in the default model.

225. MAR04999
   histamine [cytosol] <-> histamine [extracellular]
   Genes: SLC22A2 or SLC22A3 or SLC22A1
   Evidence: PMID 12883891

226. MAR04434
   HCO3- [cytosol] + histamine [extracellular] + S-glutathionyl-2-4-dinitrobenzene [cytosol] -> HCO3- [extracellular] + histamine [cytosol] + S-glutathionyl-2-4-dinitrobenzene [extracellular]
   Genes: SLCO1A2 and SLCO1B3
   Evidence: PMID 14579113 Closed in the default model.

227. MAR07633
   2 ATP [cytosol] + 2 H2O [cytosol] + 3 histamine [cytosol] -> 2 ADP [cytosol] + 2 H+ [cytosol] + 3 histamine [extracellular] + 2 Pi [cytosol]
   Genes: SLC18A1 or SLC18A2 Closed in the default model.

228. MAR04435
   HCO3- [cytosol] + histamine [extracellular] + S-glutathionyl-ethacrynic acid [cytosol] -> HCO3- [extracellular] + histamine [cytosol] + S-glutathionyl-ethacrynic acid [extracellular]
   Genes: SLCO1A2 and SLCO1B3
   Evidence: PMID 14579113 Closed in the default model.

229. Histamine Secretion via Secretory Vesicle (ATP Driven) (MAR01442), EC 2.7.1.1
   ATP [cytosol] + H2O [cytosol] + histamine [cytosol] -> ADP [cytosol] + H+ [cytosol] + histamine [extracellular] + Pi [cytosol]
   Genes: SLC18A1 or SLC18A2
   Evidence: PMID 12827358, 15383652 Closed in the default model.

230. MAR04436
   GSH [cytosol] + HCO3- [cytosol] + histamine [extracellular] -> GSH [extracellular] + HCO3- [extracellular] + histamine [cytosol]
   Genes: SLCO1A2 and SLCO1B3
   Evidence: PMID 14579113 Closed in the default model.

231. S-Adenosyl-L-Methionine:Histamine N-Tele-Methyltransferase, Extracellular (MAR11777)
   histamine + SAM -> H+ + SAH + N-methylhistamine  (extracellular)
   Genes: HNMT
   Evidence: PMID 12358773

232. Facilitated Diffusion Through Uniport Oct1 into Extracellular Space (MAR11782), EC 3.6.3.44
   N-methylhistamine [cytosol] <-> N-methylhistamine [extracellular]
   Genes: SLC22A3
   Evidence: PMID 12883891, 16648665

233. MAR05432
   HCO3- [cytosol] + Na+ [cytosol] -> HCO3- [extracellular] + Na+ [extracellular]
   Genes: SLC4A7

234. MAR05448
   HCO3- [cytosol] + 2 Na+ [cytosol] -> HCO3- [extracellular] + 2 Na+ [extracellular]
   Genes: SLC4A4 or SLC4A5
   Evidence: PMID 14722772 Closed in the default model.

235. MAR06061
   GSH [cytosol] + HCO3- [cytosol] + taurolithocholate [extracellular] -> GSH [extracellular] + HCO3- [extracellular] + taurolithocholate [cytosol]
   Genes: SLCO1A2 and SLCO1B3
   Evidence: PMID 11076394, 11076396, 14579113 Closed in the default model.

236. Transprot of Taurolithocholate, Peroxisomal (MAR11365)
   taurolithocholate [cytosol] -> taurolithocholate [peroxisome] Closed in the default model.

237. MAR06062
   glycolithocholate [extracellular] + GSH [cytosol] + HCO3- [cytosol] -> glycolithocholate [cytosol] + GSH [extracellular] + HCO3- [extracellular]
   Genes: SLCO1A2 and SLCO1B3
   Evidence: PMID 11076394, 11076396, 14579113 Closed in the default model.

238. MAR06064
   GSH [cytosol] + HCO3- [cytosol] + tauroursodeoxycholate [extracellular] -> GSH [extracellular] + HCO3- [extracellular] + tauroursodeoxycholate [cytosol]
   Genes: SLCO1A2 and SLCO1B3
   Evidence: PMID 11076394, 11076396, 14579113 Closed in the default model.

239. MAR06065
   glycoursodeoxycholate [extracellular] + GSH [cytosol] + HCO3- [cytosol] -> glycoursodeoxycholate [cytosol] + GSH [extracellular] + HCO3- [extracellular]
   Genes: SLCO1A2 and SLCO1B3
   Evidence: PMID 11076394, 11076396, 14579113 Closed in the default model.

240. MAR06066
   GSH [cytosol] + HCO3- [cytosol] + sulfoglycolithocholate [extracellular] -> GSH [extracellular] + HCO3- [extracellular] + sulfoglycolithocholate [cytosol]
   Genes: SLCO1A2 and SLCO1B3
   Evidence: PMID 11076394, 11076396, 14579113 Closed in the default model.

241. MAR06067
   GSH [cytosol] + HCO3- [cytosol] + sulfotaurolithocholate [extracellular] -> GSH [extracellular] + HCO3- [extracellular] + sulfotaurolithocholate [cytosol]
   Genes: SLCO1A2 and SLCO1B3
   Evidence: PMID 11076394, 11076396, 14579113 Closed in the default model.

242. MAR06392
   ATP [cytosol] + H2O [cytosol] + sulfotaurolithocholate [cytosol] -> ADP [cytosol] + H+ [cytosol] + Pi [cytosol] + sulfotaurolithocholate [extracellular]
   Genes: ABCC1
   Evidence: PMID 17404808 Closed in the default model.

243. MAR06089
   glutathionyl-leukotriene C4 [cytosol] + HCO3- [cytosol] + sulfotaurolithocholate [extracellular] -> glutathionyl-leukotriene C4 [extracellular] + HCO3- [extracellular] + sulfotaurolithocholate [cytosol]
   Genes: SLCO1A2 and SLCO1B3
   Evidence: PMID 11076394, 11076396, 14579113 Closed in the default model.

244. MAR06090
   HCO3- [cytosol] + S-glutathionyl-2-4-dinitrobenzene [cytosol] + sulfotaurolithocholate [extracellular] -> HCO3- [extracellular] + S-glutathionyl-2-4-dinitrobenzene [extracellular] + sulfotaurolithocholate [cytosol]
   Genes: SLCO1A2 and SLCO1B3
   Evidence: PMID 11076394, 11076396, 14579113 Closed in the default model.

245. MAR06091
   HCO3- [cytosol] + S-glutathionyl-ethacrynic acid [cytosol] + sulfotaurolithocholate [extracellular] -> HCO3- [extracellular] + S-glutathionyl-ethacrynic acid [extracellular] + sulfotaurolithocholate [cytosol]
   Genes: SLCO1A2 and SLCO1B3
   Evidence: PMID 11076394, 11076396, 14579113 Closed in the default model.

246. MAR09621
   Na+ [extracellular] + sulfotaurolithocholate [extracellular] -> Na+ [cytosol] + sulfotaurolithocholate [cytosol]
   Genes: SLC10A6

247. MAR06068
   glutathionyl-leukotriene C4 [cytosol] + HCO3- [cytosol] + lithocholate [extracellular] -> glutathionyl-leukotriene C4 [extracellular] + HCO3- [extracellular] + lithocholate [cytosol]
   Genes: SLCO1A2 and SLCO1B3
   Evidence: PMID 11076394, 11076396, 14579113 Closed in the default model.

248. Transport of Lithocholate, Active Transport (MAR10010), EC 6.3.2.11
   ATP [cytosol] + H2O [cytosol] + lithocholate [cytosol] -> ADP [cytosol] + H+ [cytosol] + lithocholate [extracellular] + Pi [cytosol]
   Genes: ABCB11 or ABCC3 or ABCC11
   Evidence: PMID 19498215 Closed in the default model.

249. MAR06069
   HCO3- [cytosol] + lithocholate [extracellular] + S-glutathionyl-2-4-dinitrobenzene [cytosol] -> HCO3- [extracellular] + lithocholate [cytosol] + S-glutathionyl-2-4-dinitrobenzene [extracellular]
   Genes: SLCO1A2 and SLCO1B3
   Evidence: PMID 11076394, 11076396, 14579113 Closed in the default model.

250. Transport of Lithocholate, Sodium Symport (MAR10011)
   lithocholate [cytosol] + Na+ [cytosol] -> lithocholate [extracellular] + Na+ [extracellular]
   Genes: SLC10A1
   Evidence: PMID 19498215 Closed in the default model.

251. MAR06070
   HCO3- [cytosol] + lithocholate [extracellular] + S-glutathionyl-ethacrynic acid [cytosol] -> HCO3- [extracellular] + lithocholate [cytosol] + S-glutathionyl-ethacrynic acid [extracellular]
   Genes: SLCO1A2 and SLCO1B3
   Evidence: PMID 11076394, 11076396, 14579113 Closed in the default model.

252. MAR06071
   glutathionyl-leukotriene C4 [cytosol] + HCO3- [cytosol] + taurolithocholate [extracellular] -> glutathionyl-leukotriene C4 [extracellular] + HCO3- [extracellular] + taurolithocholate [cytosol]
   Genes: SLCO1A2 and SLCO1B3
   Evidence: PMID 11076394, 11076396, 14579113 Closed in the default model.

253. MAR06073
   HCO3- [cytosol] + S-glutathionyl-ethacrynic acid [cytosol] + taurolithocholate [extracellular] -> HCO3- [extracellular] + S-glutathionyl-ethacrynic acid [extracellular] + taurolithocholate [cytosol]
   Genes: SLCO1A2 and SLCO1B3
   Evidence: PMID 11076394, 11076396, 14579113 Closed in the default model.

254. MAR06074
   glutathionyl-leukotriene C4 [cytosol] + glycolithocholate [extracellular] + HCO3- [cytosol] -> glutathionyl-leukotriene C4 [extracellular] + glycolithocholate [cytosol] + HCO3- [extracellular]
   Genes: SLCO1A2 and SLCO1B3
   Evidence: PMID 11076394, 11076396, 14579113 Closed in the default model.

255. MAR06076
   glycolithocholate [extracellular] + HCO3- [cytosol] + S-glutathionyl-ethacrynic acid [cytosol] -> glycolithocholate [cytosol] + HCO3- [extracellular] + S-glutathionyl-ethacrynic acid [extracellular]
   Genes: SLCO1A2 and SLCO1B3
   Evidence: PMID 11076394, 11076396, 14579113 Closed in the default model.

256. MAR06080
   glutathionyl-leukotriene C4 [cytosol] + HCO3- [cytosol] + tauroursodeoxycholate [extracellular] -> glutathionyl-leukotriene C4 [extracellular] + HCO3- [extracellular] + tauroursodeoxycholate [cytosol]
   Genes: SLCO1A2 and SLCO1B3
   Evidence: PMID 11076394, 11076396, 14579113 Closed in the default model.

257. MAR06082
   HCO3- [cytosol] + S-glutathionyl-ethacrynic acid [cytosol] + tauroursodeoxycholate [extracellular] -> HCO3- [extracellular] + S-glutathionyl-ethacrynic acid [extracellular] + tauroursodeoxycholate [cytosol]
   Genes: SLCO1A2 and SLCO1B3
   Evidence: PMID 11076394, 11076396, 14579113 Closed in the default model.

258. MAR06083
   glutathionyl-leukotriene C4 [cytosol] + glycoursodeoxycholate [extracellular] + HCO3- [cytosol] -> glutathionyl-leukotriene C4 [extracellular] + glycoursodeoxycholate [cytosol] + HCO3- [extracellular]
   Genes: SLCO1A2 and SLCO1B3
   Evidence: PMID 11076394, 11076396, 14579113 Closed in the default model.

259. MAR06085
   glycoursodeoxycholate [extracellular] + HCO3- [cytosol] + S-glutathionyl-ethacrynic acid [cytosol] -> glycoursodeoxycholate [cytosol] + HCO3- [extracellular] + S-glutathionyl-ethacrynic acid [extracellular]
   Genes: SLCO1A2 and SLCO1B3
   Evidence: PMID 11076394, 11076396, 14579113 Closed in the default model.

260. MAR06086
   glutathionyl-leukotriene C4 [cytosol] + HCO3- [cytosol] + sulfoglycolithocholate [extracellular] -> glutathionyl-leukotriene C4 [extracellular] + HCO3- [extracellular] + sulfoglycolithocholate [cytosol]
   Genes: SLCO1A2 and SLCO1B3
   Evidence: PMID 11076394, 11076396, 14579113 Closed in the default model.

261. MAR06088
   HCO3- [cytosol] + S-glutathionyl-ethacrynic acid [cytosol] + sulfoglycolithocholate [extracellular] -> HCO3- [extracellular] + S-glutathionyl-ethacrynic acid [extracellular] + sulfoglycolithocholate [cytosol]
   Genes: SLCO1A2 and SLCO1B3
   Evidence: PMID 11076394, 11076396, 14579113 Closed in the default model.

262. MAR06092
   glutathionyl-leukotriene C4 [cytosol] + HCO3- [cytosol] + sulfochenodeoxycholate [extracellular] -> glutathionyl-leukotriene C4 [extracellular] + HCO3- [extracellular] + sulfochenodeoxycholate [cytosol]
   Genes: SLCO1A2 and SLCO1B3
   Evidence: PMID 11076394, 11076396, 14579113 Closed in the default model.

263. Transport of Bile Acid, Sulfochenodeoxycholate, Active Transport (MAR10454)
   ATP [cytosol] + H2O [cytosol] + sulfochenodeoxycholate [cytosol] -> ADP [cytosol] + H+ [cytosol] + Pi [cytosol] + sulfochenodeoxycholate [extracellular]
   Genes: ABCC2 or ABCC3 or ABCG2 or ABCC4
   Evidence: PMID 19498215

264. MAR05439
   2 Na+ [extracellular] + sulfochenodeoxycholate [extracellular] -> 2 Na+ [cytosol] + sulfochenodeoxycholate [cytosol]
   Genes: SLC10A1 or SLC10A2
   Evidence: PMID 11076396, 11819755, 17404808, 6384004 Closed in the default model.

265. MAR06093
   HCO3- [cytosol] + S-glutathionyl-2-4-dinitrobenzene [cytosol] + sulfochenodeoxycholate [extracellular] -> HCO3- [extracellular] + S-glutathionyl-2-4-dinitrobenzene [extracellular] + sulfochenodeoxycholate [cytosol]
   Genes: SLCO1A2 and SLCO1B3
   Evidence: PMID 11076394, 11076396, 14579113 Closed in the default model.

266. MAR06094
   HCO3- [cytosol] + S-glutathionyl-ethacrynic acid [cytosol] + sulfochenodeoxycholate [extracellular] -> HCO3- [extracellular] + S-glutathionyl-ethacrynic acid [extracellular] + sulfochenodeoxycholate [cytosol]
   Genes: SLCO1A2 and SLCO1B3
   Evidence: PMID 11076394, 11076396, 14579113 Closed in the default model.

267. Chenodeoxycholic acid 3-sulfate transport via bicarbonate countertransport (MAR12182)
   HCO3- [cytosol] + sulfochenodeoxycholate [extracellular] -> HCO3- [extracellular] + sulfochenodeoxycholate [cytosol]
   Genes: SLCO1B3 or SLCO1B1
   Evidence: PMID 19131563 Closed in the default model.

268. MAR06096
   HCO3- [cytosol] + thyroxine [extracellular] -> HCO3- [extracellular] + thyroxine [cytosol]
   Genes: SLCO1A2 or SLCO4A1 or SLCO1B1 or SLCO1C1 Closed in the default model.

269. MAR06055
   thyroxine [cytosol] <-> thyroxine [extracellular]
   Genes: SLCO4A1 or SLCO1B1 or SLCO1C1 or SLC16A2 or SLCO3A1
   Evidence: PMID 12883891, 12856180, 11023036, 1554704, 18021224, 4553030, 793184, 8725559, 8781017, 12739169

270. MAR06097
   GSH [cytosol] + HCO3- [cytosol] + thyroxine [extracellular] -> GSH [extracellular] + HCO3- [extracellular] + thyroxine [cytosol]
   Genes: SLCO1A2 and SLCO1B3
   Evidence: PMID 11076394, 11076396, 14579113 Closed in the default model.

271. MAR06111
   glutathionyl-leukotriene C4 [cytosol] + HCO3- [cytosol] + thyroxine [extracellular] -> glutathionyl-leukotriene C4 [extracellular] + HCO3- [extracellular] + thyroxine [cytosol]
   Genes: SLCO1A2 and SLCO1B3
   Evidence: PMID 14579113, 11076396 Closed in the default model.

272. MAR06112
   HCO3- [cytosol] + S-glutathionyl-2-4-dinitrobenzene [cytosol] + thyroxine [extracellular] -> HCO3- [extracellular] + S-glutathionyl-2-4-dinitrobenzene [extracellular] + thyroxine [cytosol]
   Genes: SLCO1A2 and SLCO1B3
   Evidence: PMID 14579113, 11076396 Closed in the default model.

273. MAR06113
   HCO3- [cytosol] + S-glutathionyl-ethacrynic acid [cytosol] + thyroxine [extracellular] -> HCO3- [extracellular] + S-glutathionyl-ethacrynic acid [extracellular] + thyroxine [cytosol]
   Genes: SLCO1A2 and SLCO1B3
   Evidence: PMID 14579113, 11076396 Closed in the default model.

274. MAR06098
   HCO3- [cytosol] + triiodothyronine [extracellular] -> HCO3- [extracellular] + triiodothyronine [cytosol]
   Genes: SLCO1A2 or SLCO4A1 or SLCO1B3 or SLCO1B1 or SLCO1C1 Closed in the default model.

275. MAR06056
   triiodothyronine [cytosol] <-> triiodothyronine [extracellular]
   Genes: SLC16A2
   Evidence: PMID 12883891, 12856180, 11023036, 1554704, 18021224, 4553030, 793184, 8725559, 8781017, 12739169

276. MAR06099
   GSH [cytosol] + HCO3- [cytosol] + triiodothyronine [extracellular] -> GSH [extracellular] + HCO3- [extracellular] + triiodothyronine [cytosol]
   Genes: SLCO1A2 and SLCO1B3
   Evidence: PMID 11076394, 11076396, 14579113 Closed in the default model.

277. MAR06797
   triiodothyronine [cytosol] <-> triiodothyronine [endoplasmic reticulum]

278. MAR06114
   glutathionyl-leukotriene C4 [cytosol] + HCO3- [cytosol] + triiodothyronine [extracellular] -> glutathionyl-leukotriene C4 [extracellular] + HCO3- [extracellular] + triiodothyronine [cytosol]
   Genes: SLCO1A2 and SLCO1B3
   Evidence: PMID 14579113, 11076396 Closed in the default model.

279. MAR06115
   HCO3- [cytosol] + S-glutathionyl-2-4-dinitrobenzene [cytosol] + triiodothyronine [extracellular] -> HCO3- [extracellular] + S-glutathionyl-2-4-dinitrobenzene [extracellular] + triiodothyronine [cytosol]
   Genes: SLCO1A2 and SLCO1B3
   Evidence: PMID 14579113, 11076396 Closed in the default model.

280. MAR06116
   HCO3- [cytosol] + S-glutathionyl-ethacrynic acid [cytosol] + triiodothyronine [extracellular] -> HCO3- [extracellular] + S-glutathionyl-ethacrynic acid [extracellular] + triiodothyronine [cytosol]
   Genes: SLCO1A2 and SLCO1B3
   Evidence: PMID 14579113, 11076396 Closed in the default model.

281. MAR06100
   GSH [cytosol] + HCO3- [cytosol] + reverse triiodthyronine [extracellular] -> GSH [extracellular] + HCO3- [extracellular] + reverse triiodthyronine [cytosol]
   Genes: SLCO1A2 and SLCO1B3
   Evidence: PMID 11076394, 11076396, 14579113 Closed in the default model.

282. MAR06257
   reverse triiodthyronine [cytosol] -> reverse triiodthyronine [extracellular]
   Genes: SLCO4A1 or SLCO1B1 or SLCO1C1
   Evidence: PMID 12883891, 12856180, 11023036, 1554704, 18021224, 4553030, 793184, 8725559, 8781017, 12739169 Closed in the default model.

283. MAR06117
   glutathionyl-leukotriene C4 [cytosol] + HCO3- [cytosol] + reverse triiodthyronine [extracellular] -> glutathionyl-leukotriene C4 [extracellular] + HCO3- [extracellular] + reverse triiodthyronine [cytosol]
   Genes: SLCO1A2 and SLCO1B3
   Evidence: PMID 14579113, 11076396 Closed in the default model.

284. MAR06118
   HCO3- [cytosol] + reverse triiodthyronine [extracellular] + S-glutathionyl-2-4-dinitrobenzene [cytosol] -> HCO3- [extracellular] + reverse triiodthyronine [cytosol] + S-glutathionyl-2-4-dinitrobenzene [extracellular]
   Genes: SLCO1A2 and SLCO1B3
   Evidence: PMID 14579113, 11076396 Closed in the default model.

285. MAR06119
   HCO3- [cytosol] + reverse triiodthyronine [extracellular] + S-glutathionyl-ethacrynic acid [cytosol] -> HCO3- [extracellular] + reverse triiodthyronine [cytosol] + S-glutathionyl-ethacrynic acid [extracellular]
   Genes: SLCO1A2 and SLCO1B3
   Evidence: PMID 14579113, 11076396 Closed in the default model.

286. MAR06101
   HCO3- [cytosol] + prostaglandin E2 [extracellular] -> HCO3- [extracellular] + prostaglandin E2 [cytosol]
   Genes: SLCO1A2 or SLCO4A1 or SLCO2A1 or SLCO3A1 Closed in the default model.

287. MAR08935
   ATP [cytosol] + H2O [cytosol] + prostaglandin E2 [cytosol] -> ADP [cytosol] + H+ [cytosol] + Pi [cytosol] + prostaglandin E2 [extracellular]
   Genes: ABCC4 Closed in the default model.

288. MAR06102
   GSH [cytosol] + HCO3- [cytosol] + prostaglandin E2 [extracellular] -> GSH [extracellular] + HCO3- [extracellular] + prostaglandin E2 [cytosol]
   Genes: SLCO1A2 and SLCO1B3
   Evidence: PMID 11076394, 11076396, 14579113 Closed in the default model.

289. MAR06120
   glutathionyl-leukotriene C4 [cytosol] + HCO3- [cytosol] + prostaglandin E2 [extracellular] -> glutathionyl-leukotriene C4 [extracellular] + HCO3- [extracellular] + prostaglandin E2 [cytosol]
   Genes: SLCO1A2 and SLCO1B3
   Evidence: PMID 14579113, 11076396 Closed in the default model.

290. MAR06121
   HCO3- [cytosol] + prostaglandin E2 [extracellular] + S-glutathionyl-2-4-dinitrobenzene [cytosol] -> HCO3- [extracellular] + prostaglandin E2 [cytosol] + S-glutathionyl-2-4-dinitrobenzene [extracellular]
   Genes: SLCO1A2 and SLCO1B3
   Evidence: PMID 14579113, 11076396 Closed in the default model.

291. MAR06122
   HCO3- [cytosol] + prostaglandin E2 [extracellular] + S-glutathionyl-ethacrynic acid [cytosol] -> HCO3- [extracellular] + prostaglandin E2 [cytosol] + S-glutathionyl-ethacrynic acid [extracellular]
   Genes: SLCO1A2 and SLCO1B3
   Evidence: PMID 14579113, 11076396 Closed in the default model.

292. MAR06246
   prostaglandin E2 [extracellular] -> prostaglandin E2 [cytosol]
   Genes: SLC22A2 or SLC22A3 or SLCO2A1 or SLC22A1 or SLCO3A1
   Evidence: PMID 12883891, 12856180, 11023036, 1554704, 18021224, 4553030, 793184, 8725559, 8781017, 12739169

293. MAR06103
   GSH [cytosol] + HCO3- [cytosol] + leukotriene C4 [extracellular] -> GSH [extracellular] + HCO3- [extracellular] + leukotriene C4 [cytosol]
   Genes: SLCO1B1
   Evidence: PMID 11076394, 11076396, 14579113 Closed in the default model.

294. MAR01082
   leukotriene C4 [cytosol] -> leukotriene C4 [extracellular]
   Genes: ABCC1
   Evidence: PMID 2753893, 10064732

295. MAR06126
   glutathionyl-leukotriene C4 [cytosol] + HCO3- [cytosol] + leukotriene C4 [extracellular] -> glutathionyl-leukotriene C4 [extracellular] + HCO3- [extracellular] + leukotriene C4 [cytosol]
   Genes: SLCO1B1
   Evidence: PMID 14579113, 11076396 Closed in the default model.

296. MAR06127
   HCO3- [cytosol] + leukotriene C4 [extracellular] + S-glutathionyl-2-4-dinitrobenzene [cytosol] -> HCO3- [extracellular] + leukotriene C4 [cytosol] + S-glutathionyl-2-4-dinitrobenzene [extracellular]
   Genes: SLCO1B1
   Evidence: PMID 14579113, 11076396 Closed in the default model.

297. MAR06128
   HCO3- [cytosol] + leukotriene C4 [extracellular] + S-glutathionyl-ethacrynic acid [cytosol] -> HCO3- [extracellular] + leukotriene C4 [cytosol] + S-glutathionyl-ethacrynic acid [extracellular]
   Genes: SLCO1B1
   Evidence: PMID 14579113, 11076396 Closed in the default model.

298. MAR08551
   HCO3- [cytosol] + leukotriene C4 [extracellular] -> HCO3- [extracellular] + leukotriene C4 [cytosol]
   Genes: SLCO1B3 or SLCO1B1 Closed in the default model.

299. Leukotriene Transport by ABCa8 (MAR09893)
   ATP [cytosol] + H2O [cytosol] + leukotriene C4 [extracellular] -> ADP [cytosol] + H+ [cytosol] + leukotriene C4 [cytosol] + Pi [cytosol]
   Genes: ABCA8 Closed in the default model.

300. MAR06104
   bilirubin-bisglucuronoside [extracellular] + GSH [cytosol] + HCO3- [cytosol] -> bilirubin-bisglucuronoside [cytosol] + GSH [extracellular] + HCO3- [extracellular]
   Genes: SLCO1B1
   Evidence: PMID 11076394, 11076396, 14579113 Closed in the default model.

301. MAR06250
   bilirubin-bisglucuronoside [cytosol] <-> bilirubin-bisglucuronoside [extracellular]
   Genes: SLC22A10
   Evidence: PMID 12883891, 12856180, 11023036, 1554704, 18021224, 4553030, 793184, 8725559, 8781017, 12739169

302. MAR06136
   bilirubin-bisglucuronoside [extracellular] + glutathionyl-leukotriene C4 [cytosol] + HCO3- [cytosol] -> bilirubin-bisglucuronoside [cytosol] + glutathionyl-leukotriene C4 [extracellular] + HCO3- [extracellular]
   Genes: SLCO1B1
   Evidence: PMID 14579113, 11076396 Closed in the default model.

303. Glucuronidated Compound Transport (MAR00089)
   bilirubin-bisglucuronoside [cytosol] <-> bilirubin-bisglucuronoside [endoplasmic reticulum]

304. MAR01895
   ATP [endoplasmic reticulum] + bilirubin-bisglucuronoside [endoplasmic reticulum] + H2O [endoplasmic reticulum] -> ADP [endoplasmic reticulum] + bilirubin-bisglucuronoside [extracellular] + H+ [endoplasmic reticulum] + Pi [endoplasmic reticulum]
   Genes: ABCC2 or ABCC1 or ABCC3
   Evidence: PMID 16983557, 16847695 Closed in the default model.

305. MAR06137
   bilirubin-bisglucuronoside [extracellular] + HCO3- [cytosol] + S-glutathionyl-2-4-dinitrobenzene [cytosol] -> bilirubin-bisglucuronoside [cytosol] + HCO3- [extracellular] + S-glutathionyl-2-4-dinitrobenzene [extracellular]
   Genes: SLCO1B1
   Evidence: PMID 14579113, 11076396 Closed in the default model.

306. MAR06138
   bilirubin-bisglucuronoside [extracellular] + HCO3- [cytosol] + S-glutathionyl-ethacrynic acid [cytosol] -> bilirubin-bisglucuronoside [cytosol] + HCO3- [extracellular] + S-glutathionyl-ethacrynic acid [extracellular]
   Genes: SLCO1B1
   Evidence: PMID 14579113, 11076396 Closed in the default model.

307. MAR08631
   bilirubin-bisglucuronoside [extracellular] + HCO3- [cytosol] -> bilirubin-bisglucuronoside [cytosol] + HCO3- [extracellular]
   Genes: SLCO1B1 Closed in the default model.

308. MAR06243
   serotonin [cytosol] <-> serotonin [extracellular]
   Genes: SLC22A2 or SLC22A3 or SLC29A4 or SLC22A1
   Evidence: PMID 12883891

309. MAR06215
   GSH [cytosol] + HCO3- [cytosol] + serotonin [extracellular] -> GSH [extracellular] + HCO3- [extracellular] + serotonin [cytosol]
   Genes: SLCO1A2 and SLCO1B3
   Evidence: PMID 14579113 Closed in the default model.

310. Serotonin Transport by Ent4 (MAR09905)
   H+ [extracellular] + serotonin [extracellular] <-> H+ [cytosol] + serotonin [cytosol]
   Genes: SLC29A4

311. MAR06244
   2 K+ [cytosol] + 2 Na+ [extracellular] + serotonin [extracellular] -> 2 K+ [extracellular] + 2 Na+ [cytosol] + serotonin [cytosol]
   Genes: SLC6A4 Closed in the default model.

312. MAR09612
   Na+ [extracellular] + serotonin [extracellular] -> Na+ [cytosol] + serotonin [cytosol] Closed in the default model.

313. MAR06241
   noradrenaline [cytosol] <-> noradrenaline [extracellular]
   Genes: SLC22A2 or SLC22A3 or SLC29A4 or SLC22A1
   Evidence: PMID 12883891

314. MAR06214
   GSH [cytosol] + HCO3- [cytosol] + noradrenaline [extracellular] -> GSH [extracellular] + HCO3- [extracellular] + noradrenaline [cytosol]
   Genes: SLCO1A2 and SLCO1B3
   Evidence: PMID 14579113 Closed in the default model.

315. MAR07637
   2 ATP [cytosol] + 2 H2O [cytosol] + 3 noradrenaline [cytosol] -> 2 ADP [cytosol] + 2 H+ [cytosol] + 3 noradrenaline [extracellular] + 2 Pi [cytosol]
   Genes: SLC18A1 or SLC18A2 Closed in the default model.

316. MAR06242
   2 Na+ [extracellular] + noradrenaline [extracellular] -> 2 Na+ [cytosol] + noradrenaline [cytosol]
   Genes: SLC6A2 or SLC6A3 Closed in the default model.

317. Secretion of Noradrenaline  via Secretory Vesicle (ATP Driven) (MAR01555), EC 2.7.7.18
   ATP [cytosol] + H2O [cytosol] + noradrenaline [cytosol] -> ADP [cytosol] + H+ [cytosol] + noradrenaline [extracellular] + Pi [cytosol]
   Genes: SLC18A1 or SLC18A2
   Evidence: PMID 12827358, 15383652 Closed in the default model.

318. MAR09615
   Na+ [extracellular] + noradrenaline [extracellular] -> Na+ [cytosol] + noradrenaline [cytosol]
   Genes: SLC6A2 or SLC6A3 Closed in the default model.

319. MAR06530
   chloride [extracellular] + 2 sulfate [cytosol] -> chloride [cytosol] + 2 sulfate [extracellular]
   Genes: SLC26A6

320. MAR07699
   2 Na+ [extracellular] + sulfate [extracellular] -> 2 Na+ [cytosol] + sulfate [cytosol]
   Genes: SLC13A1 or SLC13A4 Closed in the default model.

321. MAR07770
   sulfate [cytosol] <-> sulfate [lysosome]

322. Active Transport (MAR02304), EC 4.1.3.6
   ATP [cytosol] + H2O [cytosol] + sulfate [cytosol] -> ADP [cytosol] + H+ [cytosol] + Pi [cytosol] + sulfate [extracellular]
   Evidence: PMID 15297262 Closed in the default model.

323. MAR07700
   3 Na+ [extracellular] + sulfate [extracellular] -> 3 Na+ [cytosol] + sulfate [cytosol]
   Genes: SLC13A1 Closed in the default model.